# Cardiolipin Biosynthesis CL(20:2(11Z,14Z)/14:0/22:5(4Z,7Z,10Z,13Z,16Z)/20:2(11Z,14Z)) (SMP0661108)

Organism: Rattus norvegicus
Category: Metabolite Pathway / Metabolic
Propagated by homology from SMP

## Summary
Cardiolipin (CL) is an important component of the inner mitochondrial membrane where it constitutes about 20% of the total lipid composition. It is essential for the optimal function of numerous enzymes that are involved in mitochondrial energy metabolism (Wikipedia). Cardiolipin biosynthesis occurs mainly in the mitochondria, but there also exists an alternative synthesis route for CDP-diacylglycerol that takes place in the endoplasmic reticulum. This second route may supplement this pathway. All membrane-localized enzymes are coloured dark green in the image. First, dihydroxyacetone phosphate (or glycerone phosphate) from glycolysis is used by the cytosolic enzyme glycerol-3-phosphate dehydrogenase [NAD(+)] to synthesize sn-glycerol 3-phosphate. Second, the mitochondrial outer membrane enzyme glycerol-3-phosphate acyltransferase esterifies an acyl-group to the sn-1 position of sn-glycerol 3-phosphate to form 1-acyl-sn-glycerol 3-phosphate (lysophosphatidic acid or LPA). Third, the enzyme 1-acyl-sn-glycerol-3-phosphate acyltransferase converts LPA into phosphatidic acid (PA or 1,2-diacyl-sn-glycerol 3-phosphate) by esterifying an acyl-group to the sn-2 position of the glycerol backbone. PA is then transferred to the inner mitochondrial membrane to continue cardiolipin synthesis. Fourth, magnesium-dependent phosphatidate cytidylyltransferase catalyzes the conversion of PA into CDP-diacylglycerol. Fifth, CDP-diacylglycerol--glycerol-3-phosphate 3-phosphatidyltransferase synthesizes phosphatidylglycerophosphate (PGP). Sixth, phosphatidylglycerophosphatase and protein-tyrosine phosphatase dephosphorylates PGP to form phosphatidylglycerol (PG). Last, cardiolipin synthase catalyzes the synthesis of cardiolipin by transferring a phosphatidyl group from a second CDP-diacylglycerol to PG. It requires a divalent metal cation cofactor.

## References
PMID 15057822, PMID 22673903, PMID 15489334, PMID 15632090